One subsystem of AGORA2 Bacillus amyloliquefaciens Y2, a genome-scale metabolic model of Bacillus amyloliquefaciens Y2, version 2.01: 186 reactions and 118 genes.

1. Demand for ATP, Cytosolic
   ATP + H2O => ADP + H+ + phosphate  (cytosol)

2. DNA replication
   => DNA replication  (cytosol)
   Genes: MUS_RS03405 and MUS_RS08270 and MUS_RS00035 and MUS_RS00120 and (MUS_RS14855 or MUS_RS09595) and MUS_RS13145 and MUS_RS03400 and MUS_RS08065 and unknown gene and MUS_RS10230 and MUS_RS12075 and MUS_RS00005 and (MUS_RS20730 or MUS_RS18505) and MUS_RS00030 and (MUS_RS09230 or MUS_RS11885) and unknown gene and MUS_RS10235 and MUS_RS00195 and MUS_RS00010 and MUS_RS12080 and MUS_RS09520 and MUS_RS13315 and (MUS_RS14710 or MUS_RS13850)

3. Protein biosynthesis
   => Protein biosynthesis  (cytosol)
   Genes: MUS_RS00840 and MUS_RS00680 and MUS_RS00650 and MUS_RS00460 and MUS_RS15350 and MUS_RS00080 and MUS_RS08555 and MUS_RS14010 and MUS_RS00385 and MUS_RS15010 and MUS_RS14655 and (MUS_RS14695 or MUS_RS10555) and MUS_RS14550 and MUS_RS20735 and MUS_RS00865 and MUS_RS00725 and MUS_RS00790 and MUS_RS00870 and MUS_RS07920 and (MUS_RS12470 or MUS_RS21260 or MUS_RS00620) and MUS_RS00820 and MUS_RS03430 and MUS_RS00825 and MUS_RS14245 and MUS_RS14170 and MUS_RS00595 and MUS_RS03435 and MUS_RS21120 and MUS_RS20535 and MUS_RS00795 and MUS_RS00585 and MUS_RS00760 and MUS_RS00745 and MUS_RS13240 and MUS_RS13170 and MUS_RS08460 and MUS_RS00780 and MUS_RS00765 and MUS_RS00720 and MUS_RS05665 and MUS_RS18985 and MUS_RS00770 and MUS_RS00775 and MUS_RS03440 and MUS_RS00675 and MUS_RS00640 and MUS_RS08230 and MUS_RS13930 and MUS_RS00645 and (MUS_RS15110 or MUS_RS19565) and MUS_RS14005 and MUS_RS14555 and MUS_RS00230 and MUS_RS13165 and MUS_RS14660 and MUS_RS08205 and unknown gene and MUS_RS11665 and (MUS_RS20865 or MUS_RS04500) and MUS_RS00830 and MUS_RS20855 and MUS_RS00750 and MUS_RS00700 and MUS_RS00755 and MUS_RS00710 and MUS_RS00740 and MUS_RS13310 and MUS_RS08120 and MUS_RS00705 and MUS_RS08075 and MUS_RS00735 and MUS_RS00715 and MUS_RS00785 and MUS_RS00730 and MUS_RS20725 and (MUS_RS15555 or MUS_RS18860) and MUS_RS14180

4. RNA transcription
   => RNA transcription  (cytosol)
   Genes: MUS_RS00835 and MUS_RS13140 and MUS_RS00660 and unknown gene and MUS_RS20435 and MUS_RS11705 and MUS_RS08515 and MUS_RS20430 and MUS_RS08175 and MUS_RS00665 and MUS_RS08225 and unknown gene and MUS_RS20810

Boundary reactions, cytosol, leaves the system: 2-(Hydroxymethyl)phenol; 4-Hydroxy-benzyl alcohol; 5-deoxyribose; 5-Methylthio-D-ribose; Hydroquinone; Biotin.

Boundary reactions, cytosol, both ways: 4,5-dihydroxy-2,3-pentanedione; Produced biomass; Peptidoglycan polymer (n-1 subunits).

Boundary reactions, extracellular space, both ways: 1,2-Diacyl-sn-glycerol (dioctadecanoyl, n-C18:0); meso-2,6-Diaminoheptanedioate; (3,4-dihydroxyphenyl)acetate; 3-Hydroxyphenylacetate; 4-Aminobutanoate; 5-Aminosalicylic Acid (Mesalamine); 7-Aminoclonazepam; L-cysteate(1-); Tyr-194 of apo-glycogenin protein (primer for glycogen synthesis); Acetate; N-Acetyl-5-Aminosalicylic Acid; N-acetyl-D-glucosamine; N-Acetylisoniazid; (R)-Acetoin; Adenosylcobalamin; 2-Oxoglutarate; D-alanine; L-alanyl-L-aspartate; L-alanyl-L-glutamine; L-alanyl-L-glutamate; L-alanylglycine; L-alanyl-L-histidine; L-alanyl-L-leucine; L-alanyl-L-threonine; Allantoin; 7-Amino Nitrozepam; L-arabinose; Arabinotriose; Arbutin; L-arginine; Arsenobetaine; L-asparagine; arsenite; arsenate; L-aspartate; (R)-3-hydroxybutyrate; Biotin; butanesulfonate; benzoate; Benzamide; calcium(2+); Cob(I)alamin; Cob(II)alamin; Cadmium; cellobiose; L-cysteinylglycine; Chloramphenicol; Choline; Choline sulfate; Citrate; Chloride; Carbon dioxide; Co2+; L-Carnitine; chromate; cytosine; crotonobetaine; Cu2+; Clonazepam; Dextrin; Gemcitabine; 2,2-Difluorodeoxyuridine; 2-deoxy-D-ribose; ethanesulfonate; Fe2+; Fe3+; Ferrichrome; Formate; D-Fructose; Fumarate; D-Galactose; D-Galactonate; galactitol; D-Galacturonate; D-Glucosamine; gamma-butyrobetaine; glycolaldehyde; D-glucose; D-glucuronate; L-glutamine; L-glutamate; Glycine; Glycyl-L-asparagine; Glycyl-L-aspartate; glycine betaine; Glycerol; Glycerol 3-phosphate; Gly-Cys; Glycyl-L-glutamine; Glycyl-L-glutamate; glycogen, structure 2 (glycogenin-1,6-{7[1,4-Glc], 4[1,4-Glc]}); glycogen, structure 4 (glycogenin-1,6-{2[1,4-Glc], [1,4-Glc]}); glycogen, structure 5 (glycogenin-2[1,4-Glc]); Glycylleucine; Glycyl-L-methionine; Glycylphenylalanine; Glycylproline; Glycyl-L-tyrosine; proton; Water; Hydrogen sulfide; hexanesulfonate; Hg2+; Hypoxanthine; L-isoleucine; myo-inositol; Isethionic acid; Isoniazid; potassium; L-lactate; Lactose; L-leucine; L-lysine; L-malate; Maltose; Maltohexaose; maltotriose; D-Mannose; mannotriose (beta-1,4); Melibiose; D-Methionine; L-methionine; L-methionyl-L-alanine; L-methionine-R-sulfoxide; L-Methionine Sulfoxide; magnesium; Mn2+; D-Mannitol; Molybdate; 3-(n-Morpholino)Propanesulfonic Acid; methanesulfonate; Sodium; Nitrosochloramphenicol; Ammonium; Nitrite; Nitrate; Nitrazepam, Benzalin, Neozepam; O2; Ornithine; oxalate(2-); Lead; Protoheme; hydrogenphosphate; Diphosphate; Phenylpropanoate; L-proline; R406; R788 (Fostamatinib); Raffinose; D-ribose.

Boundary reactions, extracellular space, both ways: Riboflavin; Salicin; D-glucitol; L-Sorbitol (iMM904); D-serine; L-serine; sulfate; starch, structure 1 (1,6-{7[1,4-Glc], 4[1,4-Glc]}); starch, structure 2 (1,6-{2[1,4-Glc], [1,4-Glc]}); Stachyose; Succinate; Sucrose; sulfoacetate; Taurine; Thiamin; Trehalose; L-tryptophan; D-Turanose; uracil; L-valine; Xanthine; aldehydo-D-xylose; Zinc.

Genes: MUS_RS03405, MUS_RS08270, MUS_RS00035, MUS_RS00120, MUS_RS14855, MUS_RS09595, MUS_RS13145, MUS_RS03400, MUS_RS08065, MUS_RS10230, MUS_RS12075, MUS_RS00005, MUS_RS20730, MUS_RS18505, MUS_RS00030, MUS_RS09230, MUS_RS11885, MUS_RS10235, MUS_RS00195, MUS_RS00010, MUS_RS12080, MUS_RS09520, MUS_RS13315, MUS_RS14710, MUS_RS13850, MUS_RS00840, MUS_RS00680, MUS_RS00650, MUS_RS00460, MUS_RS15350, MUS_RS00080, MUS_RS08555, MUS_RS14010, MUS_RS00385, MUS_RS15010, MUS_RS14655, MUS_RS14695, MUS_RS10555, MUS_RS14550, MUS_RS20735, MUS_RS00865, MUS_RS00725, MUS_RS00790, MUS_RS00870, MUS_RS07920, MUS_RS12470, MUS_RS21260, MUS_RS00620, MUS_RS00820, MUS_RS03430, MUS_RS00825, MUS_RS14245, MUS_RS14170, MUS_RS00595, MUS_RS03435, MUS_RS21120, MUS_RS20535, MUS_RS00795, MUS_RS00585, MUS_RS00760, MUS_RS00745, MUS_RS13240, MUS_RS13170, MUS_RS08460, MUS_RS00780, MUS_RS00765, MUS_RS00720, MUS_RS05665, MUS_RS18985, MUS_RS00770, MUS_RS00775, MUS_RS03440, MUS_RS00675, MUS_RS00640, MUS_RS08230, MUS_RS13930, MUS_RS00645, MUS_RS15110, MUS_RS19565, MUS_RS14005, MUS_RS14555, MUS_RS00230, MUS_RS13165, MUS_RS14660, MUS_RS08205, MUS_RS11665, MUS_RS20865, MUS_RS04500, MUS_RS00830, MUS_RS20855, MUS_RS00750, MUS_RS00700, MUS_RS00755, MUS_RS00710, MUS_RS00740, MUS_RS13310, MUS_RS08120, MUS_RS00705, MUS_RS08075, MUS_RS00735, MUS_RS00715, MUS_RS00785, MUS_RS00730, MUS_RS20725, MUS_RS15555, MUS_RS18860, MUS_RS14180, MUS_RS00835, MUS_RS13140, MUS_RS00660, MUS_RS20435, MUS_RS11705, MUS_RS08515, MUS_RS20430, MUS_RS08175, MUS_RS00665, MUS_RS08225, MUS_RS20810

Subsystem: Exchange/demand reaction